Drug metabolism - cytochrome P450 in Lactobacillus crispatus
Subsystem of Lactobacillus crispatus EM-LC1 (Tjmoutinho/Lactobacillus), a genome-scale metabolic model of Lactobacillus crispatus. It holds 3 reactions and 1 gene.
The model file names no subsystems; reactions are grouped by the subsystem or pathway that their identifiers have in BiGG, VMH, KEGG or MetaCyc, so a group may be only a fragment of its pathway.

- NAD + 4-Hydroxy-5-phenyltetrahydro-1,3-oxazin-2-one <-> NADH + H+ + 5-Phenyl-1,3-oxazinane-2,4-dione in the cytosol. 4-hydroxy-5-phenyltetrahydro-1,3-oxazin-2-one:NAD+ oxidoreductase (EC 1.1.1.1), encoded by 1328863_._3_._peg_._254.
- NADH + H+ + Aldophosphamide <-> NAD + Alcophosphamide in the cytosol. alcophosphamide:NAD+ oxidoreductase (EC 1.1.1.1), encoded by 1328863_._3_._peg_._254.
- NAD + 2-Phenyl-1,3-propanediol monocarbamate <-> NADH + H+ + 3-Carbamoyl-2-phenylpropionaldehyde in the cytosol. 2-phenyl-1,3-propanediol monocarbamate:NAD+ oxidoreductase (EC 1.1.1.1), encoded by 1328863_._3_._peg_._254.